palmitate biosynthesis II (type II fatty acid synthase) in an organism or community that the file does not name
Subsystem of Pelethosoma_sp944332155_corn_gapFilled_adapted (ParkinsonLab/Chicken_microbiome), a genome-scale metabolic model of an organism or community that the file does not name. It holds 25 reactions and 2 genes.

1. Butyryl-[acyl-carrier protein]:malonyl-CoA C-acyltransferase(decarboxylating, oxoacyl- and enoyl-reducing), EC 2.3.1.85, 2.3.1.86
   H+ + NADH + But-2-enoyl-[acyl-carrier protein] => NAD + Butyryl-ACP  (cytosol)
   Genes: k141_42_3164_1737

2. butyryl-[acyl-carrier protein]:malonyl-[acyl-carrier-protein] C-acyltransferase (decarboxylating), EC 2.3.1.85, 2.3.1.86
   H+ + Butyryl-ACP + Malonyl-acyl-carrierprotein- => CO2 + 3-Oxohexanoyl-[acp] + ACP  (cytosol)
   Genes: k141_42_3164_1737

3. Dodecanoyl-[acyl-carrier protein]:malonyl-CoA C-acyltransferase(decarboxylating, oxoacyl- and enoyl-reducing), EC 2.3.1.85, 2.3.1.86
   H+ + NADH + (2E)-Dodecenoyl-[acp] => NAD + Dodecanoyl-ACP  (cytosol)
   Genes: k141_42_3164_1737

4. dodecanoyl-[acyl-carrier-protein]:malonyl-[acyl-carrier-protein] C-acyltransferase (decarboxylating), EC 2.3.1.85, 2.3.1.86
   H+ + Dodecanoyl-ACP + Malonyl-acyl-carrierprotein- => CO2 + 3-oxotetradecanoyl-acp + ACP  (cytosol)
   Genes: k141_42_3164_1737

5. Dodecanoyl-[acyl-carrier-protein] hydrolase, EC 3.1.2.21
   H2O + Dodecanoyl-ACP => H+ + ACP + ddca  (cytosol)
   Genes: k141_98_2178_301

6. (3R)-3-Hydroxybutanoyl-[acyl-carrier-protein] hydro-lyase, EC 2.3.1.85, 2.3.1.86
   D-3-Hydroxyhexanoyl-[acp] <=> H2O + (2E)-Hexenoyl-[acp]  (cytosol)
   Genes: k141_42_3164_1737

7. Hexanoyl-[acyl-carrier protein]:malonyl-CoA C-acyltransferase(decarboxylating, oxoacyl- and enoyl-reducing), EC 2.3.1.85, 2.3.1.86
   H+ + NADH + (2E)-Hexenoyl-[acp] => NAD + Hexanoyl-ACP  (cytosol)
   Genes: k141_42_3164_1737

8. hexanoyl-[acyl-carrier protein]:malonyl-[acyl-carrier-protein] C-acyltransferase (decarboxylating), EC 2.3.1.85, 2.3.1.86
   H+ + Hexanoyl-ACP + Malonyl-acyl-carrierprotein- => CO2 + 3-oxooctanoyl-acp + ACP  (cytosol)
   Genes: k141_42_3164_1737

9. (3R)-3-Hydroxypalmitoyl-[acyl-carrier-protein] hydro-lyase, EC 2.3.1.85, 2.3.1.86
   R-3-hydroxypalmitoyl-acyl-carrierprotein- <=> H2O + (2E)-Hexadecenoyl-[acp]  (cytosol)
   Genes: k141_42_3164_1737

10. Hexadecanoyl-[acyl-carrier protein]:malonyl-CoA C-acyltransferase(decarboxylating, oxoacyl- and enoyl-reducing), EC 2.3.1.85, 2.3.1.86
   H+ + NADH + (2E)-Hexadecenoyl-[acp] => NAD + hexadecanoyl-acp  (cytosol)
   Genes: k141_42_3164_1737

11. (3R)-3-Hydroxybutanoyl-[acyl-carrier-protein] hydro-lyase, EC 2.3.1.85, 2.3.1.86
   (R)-3-Hydroxydecanoyl-[acyl-carrier protein] <=> H2O + (2E)-Decenoyl-[acp]  (cytosol)
   Genes: k141_42_3164_1737

12. Decanoyl-[acyl-carrier protein]:malonyl-CoA C-acyltransferase(decarboxylating, oxoacyl- and enoyl-reducing), EC 2.3.1.85, 2.3.1.86
   H+ + NADH + (2E)-Decenoyl-[acp] => NAD + Decanoyl-ACP  (cytosol)
   Genes: k141_42_3164_1737

13. Decanoyl-[acyl-carrier protein]:malonyl-[acyl-carrier-protein] C-acyltransferase (decarboxylating), EC 2.3.1.85, 2.3.1.86
   H+ + Decanoyl-ACP + Malonyl-acyl-carrierprotein- => CO2 + 3-oxododecanoyl-acp + ACP  (cytosol)
   Genes: k141_42_3164_1737

14. fatty-acyl-ACP hydrolase, EC 3.1.2.14
   H2O + Decanoyl-ACP => H+ + ACP + Decanoate  (cytosol)

15. (3R)-3-Hydroxybutanoyl-[acyl-carrier-protein] hydro-lyase, EC 2.3.1.85, 2.3.1.86
   (R)-3-Hydroxyoctanoyl-[acyl-carrier protein] => H2O + (2E)-Octenoyl-[acp]  (cytosol)
   Genes: k141_42_3164_1737

16. Octanoyl-[acyl-carrier protein]:malonyl-CoA C-acyltransferase(decarboxylating, oxoacyl- and enoyl-reducing), EC 2.3.1.85, 2.3.1.86
   H+ + NADH + (2E)-Octenoyl-[acp] => NAD + Octanoyl-ACP  (cytosol)
   Genes: k141_42_3164_1737

17. Octanoyl-[acyl-carrier protein]:malonyl-[acyl-carrier-protein] C-acyltransferase (decarboxylating), EC 2.3.1.85, 2.3.1.86
   H+ + Octanoyl-ACP + Malonyl-acyl-carrierprotein- => CO2 + 3-oxodecanoyl-acp + ACP  (cytosol)
   Genes: k141_42_3164_1737

18. fatty-acyl-ACP hydrolase, EC 3.1.2.14
   H2O + Octanoyl-ACP => H+ + ACP + octanoate  (cytosol)

19. (3R)-3-Hydroxypalmitoyl-[acyl-carrier-protein] hydro-lyase, EC 2.3.1.85, 2.3.1.86
   HMA <=> H2O + (2E)-Tetradecenoyl-[acp]  (cytosol)
   Genes: k141_42_3164_1737

20. Tetradecanoyl-[acyl-carrier protein]:malonyl-CoA C-acyltransferase(decarboxylating, oxoacyl- and enoyl-reducing), EC 2.3.1.85, 2.3.1.86
   H+ + NADH + (2E)-Tetradecenoyl-[acp] => NAD + Myristoyl-ACP  (cytosol)
   Genes: k141_42_3164_1737

21. Tetradecanoyl-[acyl-carrier protein]:malonyl-[acyl-carrier-protein] C-acyltransferase (decarboxylating), EC 2.3.1.85, 2.3.1.86
   H+ + Myristoyl-ACP + Malonyl-acyl-carrierprotein- => CO2 + 3-oxohexadecanoyl-acp + ACP  (cytosol)
   Genes: k141_42_3164_1737

22. fatty-acyl-ACP hydrolase, EC 3.1.2.14
   H2O + Myristoyl-ACP => H+ + ACP + Myristic acid  (cytosol)

23. Acyl-[acyl-carrier-protein]:malonyl-[acyl-carrier-protein] C-acyltransferase (decarboxylating), EC 2.3.1.85, 2.3.1.86
   H+ + Malonyl-acyl-carrierprotein- + Acetyl-ACP => CO2 + Acetoacetyl-ACP + ACP  (cytosol)
   Genes: k141_42_3164_1737

24. fatty-acyl-ACP hydrolase, EC 3.1.2.14
   H2O + Octadecanoyl-ACP => H+ + ACP + ocdca  (cytosol)

25. RXN-9548, EC 3.1.2.14
   H2O + Stearoyl-[acyl-carrier protein] => H+ + ACP + ocdca  (cytosol)